One subsystem of AGORA 1.03 Alistipes indistinctus YIT 12060, a genome-scale metabolic model of Alistipes indistinctus YIT 12060: 120 reactions and 9 genes.

1. 3-hydroxyacyl-[acyl-carrier-protein] dehydratase (n-C12:1), EC 4.2.1.61
   (R)-3-hydroxy-cis-dodec-5-enoyl-[acyl-carrier protein] → H2O + trans-3-cis-5-dodecenoyl-[acyl-carrier protein]  (cytosol)

2. 3-hydroxyacyl-[acyl-carrier-protein] dehydratase (n-C14:1), EC 4.2.1.61
   (R)-3-hydroxy-cis-myristol-7-eoyl-[acyl-carrier protein] → H2O + trans-3-cis-7-myristoleoyl-[acyl-carrier protein]  (cytosol)

3. 3-hydroxyacyl-[acyl-carrier-protein] dehydratase (n-C16:1), EC 4.2.1.61
   (R)-3-hydroxy-cis-palm-9-eoyl-[acyl-carrier protein] → H2O + trans-3-cis-9-palmitoleoyl-[acyl-carrier protein]  (cytosol)

4. 3-hydroxyacyl-[acyl-carrier-protein] dehydratase (n-C18:1), EC 4.2.1.61
   (R)-3-hydroxy-cis-vacc-11-enoyl-[acyl-carrier protein] → H2O + trans-3-cis-11-vacceoyl-[acyl-carrier protein]  (cytosol)

5. 3-oxoacyl-[acyl-carrier-protein] synthase (n-C12:1), EC 2.3.1.41
   cis-dec-3-enoyl-[acyl-carrier protein] (n-C10:1) + H+ + Malonyl-[acyl-carrier protein] → 3-oxo-cis-dodec-5-enoyl-[acyl-carrier protein] + acyl carrier protein + CO2  (cytosol)

6. acyl-[acyl-carrier-protein] synthetase  (n-C18:0), EC 6.2.1.20
   acyl carrier protein + ATP + octadecanoate (n-C18:0) → AMP + Octadecanoyl-ACP (n-C18:0ACP) + Diphosphate  (cytosol)

7. acyl-[acyl-carrier-protein] synthetase  (n-C12:0), EC 6.2.1.
   acyl carrier protein + ATP + laurate → AMP + Dodecanoyl-ACP (n-C12:0ACP) + Diphosphate  (cytosol)

8. 3-oxoacyl-[acyl-carrier-protein] synthase (n-C14:0), EC 2.3.1.86
   Dodecanoyl-ACP (n-C12:0ACP) + H+ + Malonyl-[acyl-carrier protein] → 3-Oxotetradecanoyl-[acyl-carrier protein] + acyl carrier protein + CO2  (cytosol)
   Genes: (g.27472.CDS.413 and g.27472.CDS.1722) or g.27472.CDS.2315

9. 3-oxoacyl-[acyl-carrier-protein] reductase (n-C14:0), EC 1.1.1.100, 2.3.1.-, 2.3.1.85
   3-Oxotetradecanoyl-[acyl-carrier protein] + H+ + NADPH ⇌ (R)-3-Hydroxytetradecanoyl-[acyl-carrier protein] + NADP+  (cytosol)
   Genes: g.27472.CDS.2032 or g.27472.CDS.1750

10. 3-hydroxyacyl-[acyl-carrier-protein] dehydratase (n-C14:0), EC 2.3.1.-, 2.3.1.85, 2.3.1.86
   (R)-3-Hydroxytetradecanoyl-[acyl-carrier protein] → H2O + trans-Tetradec-2-enoyl-[acyl-carrier protein]  (cytosol)

11. enoyl-[acyl-carrier-protein] reductase (NADH) (n-C14:0), EC 2.3.1.-
   H+ + NADH + trans-Tetradec-2-enoyl-[acyl-carrier protein] → Myristoyl-ACP (n-C14:0ACP) + NAD+  (cytosol)
   Genes: g.27472.CDS.158

12. 3-oxoacyl-[acyl-carrier-protein] synthase (n-C16:0), EC 2.3.1.86
   H+ + Malonyl-[acyl-carrier protein] + Myristoyl-ACP (n-C14:0ACP) → 3-Oxohexadecanoyl-[acyl-carrier protein] + acyl carrier protein + CO2  (cytosol)
   Genes: (g.27472.CDS.1722 and g.27472.CDS.413) or g.27472.CDS.2315

13. 3-oxoacyl-[acyl-carrier-protein] reductase (n-C16:0), EC 1.1.1.100, 2.3.1.-, 2.3.1.85
   3-Oxohexadecanoyl-[acyl-carrier protein] + H+ + NADPH ⇌ R-3-hydroxypalmitoyl-[acyl-carrier protein] + NADP+  (cytosol)
   Genes: g.27472.CDS.1750 or g.27472.CDS.2032

14. 3-hydroxyacyl-[acyl-carrier-protein] dehydratase (n-C16:0), EC 2.3.1.-, 2.3.1.85, 2.3.1.86
   R-3-hydroxypalmitoyl-[acyl-carrier protein] → H2O + trans-Hexadec-2-enoyl-[acyl-carrier protein]  (cytosol)

15. enoyl-[acyl-carrier-protein] reductase (NADH) (n-C16:0), EC 1.3.1.9
   H+ + NADH + trans-Hexadec-2-enoyl-[acyl-carrier protein] → NAD+ + Palmitoyl-ACP (n-C16:0ACP)  (cytosol)
   Genes: g.27472.CDS.158

16. 3-oxoacyl-[acyl-carrier-protein] synthase (n-C18:0), EC 2.3.1.41
   H+ + Malonyl-[acyl-carrier protein] + Palmitoyl-ACP (n-C16:0ACP) → 3-Oxooctadecanoyl-[acyl-carrier protein] + acyl carrier protein + CO2  (cytosol)
   Genes: g.27472.CDS.1722 and g.27472.CDS.413

17. 3-oxoacyl-[acyl-carrier-protein] reductase (n-C18:0), EC 1.1.1.100
   3-Oxooctadecanoyl-[acyl-carrier protein] + H+ + NADPH ⇌ (R)-3-Hydroxyoctadecanoyl-[acyl-carrier protein] + NADP+  (cytosol)
   Genes: g.27472.CDS.2032 or g.27472.CDS.1750

18. 3-hydroxyacyl-[acyl-carrier-protein] dehydratase (n-C18:0), EC 2.3.1.-, 4.2.1.-, 4.2.1.61
   (R)-3-Hydroxyoctadecanoyl-[acyl-carrier protein] → H2O + trans-octadec-2-enoyl-[acyl-carrier protein]  (cytosol)

19. enoyl-[acyl-carrier-protein] reductase (NADH) (n-C18:0), EC 1.3.1.9
   H+ + NADH + trans-octadec-2-enoyl-[acyl-carrier protein] → NAD+ + Octadecanoyl-ACP (n-C18:0ACP)  (cytosol)
   Genes: g.27472.CDS.158

20. 3-hydroxy-palmetoyl-ACP synthesis
   2 H+ + Malonyl-[acyl-carrier protein] + Myristoyl-ACP (n-C14:0ACP) + NADPH → R-3-hydroxypalmitoyl-[acyl-carrier protein] + acyl carrier protein + CO2 + NADP+  (cytosol)

21. 3-oxoacyl-[acyl-carrier-protein] synthase (n-C14:1), EC 2.3.1.41
   cis-dodec-5-enoyl-[acyl-carrier protein] (n-C12:1) + H+ + Malonyl-[acyl-carrier protein] → 3-oxo-cis-myristol-7-eoyl-[acyl-carrier protein] + acyl carrier protein + CO2  (cytosol)

22. 3-oxoacyl-[acyl-carrier-protein] synthase (n-C16:1), EC 2.3.1.41
   H+ + Malonyl-[acyl-carrier protein] + cis-tetradec-7-enoyl-[acyl-carrier protein] (n-C14:1) → 3-oxo-cis-palm-9-eoyl-[acyl-carrier protein] + acyl carrier protein + CO2  (cytosol)

23. 3-oxoacyl-[acyl-carrier-protein] synthase (n-C18:1), EC 2.3.1.179
   H+ + cis-hexadec-9-enoyl-[acyl-carrier protein] (n-C16:1) + Malonyl-[acyl-carrier protein] → 3-oxo-cis-vacc-11-enoyl-[acyl-carrier protein] + acyl carrier protein + CO2  (cytosol)

24. 2-methylpropionyl-ACPmalonyl-[acyl-carrier-protein] C-acyltransferase (decarboxylating)
   2-methylpropionyl-ACP,isobutyryl-ACP + H+ + Malonyl-[acyl-carrier protein] → 4-methyl-3-oxo-pentanoyl-ACP + acyl carrier protein + CO2  (cytosol)
   Genes: g.27472.CDS.413 and g.27472.CDS.1722

25. 4-methyl-3-oxo-pentanoyl-ACPNADP+ oxidoreductase
   4-methyl-3-oxo-pentanoyl-ACP + H+ + NADPH ⇌ 4-methyl-3-hydroxy-pentanoyl-ACP + NADP+  (cytosol)
   Genes: g.27472.CDS.2032 or g.27472.CDS.1750

26. 3-methylbutanoyl-ACPmalonyl-[acyl-carrier-protein] C-acyltransferase (decarboxylating)
   3-methylbutanoyl-ACP,isovaleryl-ACP + H+ + Malonyl-[acyl-carrier protein] → 5-methyl-3-oxo-hexanoyl-ACP + acyl carrier protein + CO2  (cytosol)
   Genes: g.27472.CDS.1722 and g.27472.CDS.413

27. 5-methyl-3-oxo-hexanoyl-ACPNADP+ oxidoreductase
   5-methyl-3-oxo-hexanoyl-ACP + H+ + NADPH ⇌ 5-methyl-3-hydroxy-hexanoyl-ACP + NADP+  (cytosol)
   Genes: g.27472.CDS.1750 or g.27472.CDS.2032

28. 5-methyl-3-hydroxy-hexanoyl-ACP hydro-lyase
   5-methyl-3-hydroxy-hexanoyl-ACP → 5-methyl-trans-hex-2-enoyl-ACP + H2O  (cytosol)
   Genes: unknown gene

29. 5-methyl-trans-hex-2-enoyl-ACPNAD+ oxidoreductase (A-specific)
   5-methyl-trans-hex-2-enoyl-ACP + H+ + NADH → 5-methyl-hexanoyl-ACP + NAD+  (cytosol)
   Genes: g.27472.CDS.158

30. 5-methyl-hexanoyl-ACPmalonyl-[acyl-carrier-protein] C-acyltransferase (decarboxylating)
   5-methyl-hexanoyl-ACP + H+ + Malonyl-[acyl-carrier protein] → 7-methyl-3-oxo-octanoyl-ACP + acyl carrier protein + CO2  (cytosol)
   Genes: g.27472.CDS.413 and g.27472.CDS.1722

31. 7-methyl-3-oxo-octanoyl-ACPNADP+ oxidoreductase
   7-methyl-3-oxo-octanoyl-ACP + H+ + NADPH ⇌ 7-methyl-3-hydroxy-octanoyl-ACP + NADP+  (cytosol)
   Genes: g.27472.CDS.2032 or g.27472.CDS.1750

32. 7-methyl-3-hydroxy-octanoyl-ACP hydro-lyase
   7-methyl-3-hydroxy-octanoyl-ACP → 7-methyl-trans-oct-2-enoyl-ACP + H2O  (cytosol)
   Genes: unknown gene

33. 7-methyl-trans-oct-2-enoyl-ACPNAD+ oxidoreductase (A-specific)
   7-methyl-trans-oct-2-enoyl-ACP + H+ + NADH → 7-methyl-octanoyl-ACP + NAD+  (cytosol)
   Genes: g.27472.CDS.158

34. 7-methyl-octanoyl-ACPmalonyl-[acyl-carrier-protein] C-acyltransferase (decarboxylating)
   7-methyl-octanoyl-ACP + H+ + Malonyl-[acyl-carrier protein] → 9-methyl-3-oxo-decanoyl-ACP + acyl carrier protein + CO2  (cytosol)
   Genes: g.27472.CDS.413 and g.27472.CDS.1722

35. 9-methyl-3-oxo-decanoyl-ACPNADP+ oxidoreductase
   9-methyl-3-oxo-decanoyl-ACP + H+ + NADPH ⇌ 9-methyl-3-hydroxy-decanoyl-ACP + NADP+  (cytosol)
   Genes: g.27472.CDS.2032 or g.27472.CDS.1750

36. 9-methyl-3-hydroxy-decanoyl-ACP hydro-lyase
   9-methyl-3-hydroxy-decanoyl-ACP → 9-methyl-trans-dec-2-enoyl-ACP + H2O  (cytosol)
   Genes: unknown gene

37. 9-methyl-trans-dec-2-enoyl-ACPNAD+ oxidoreductase (A-specific)
   9-methyl-trans-dec-2-enoyl-ACP + H+ + NADH → 9-methyl-decanoyl-ACP + NAD+  (cytosol)
   Genes: g.27472.CDS.158

38. 9-methyl-decanoyl-ACPmalonyl-[acyl-carrier-protein] C-acyltransferase (decarboxylating)
   9-methyl-decanoyl-ACP + H+ + Malonyl-[acyl-carrier protein] → 11-methyl-3-oxo-dodecanoyl-ACP + acyl carrier protein + CO2  (cytosol)
   Genes: g.27472.CDS.1722 and g.27472.CDS.413

39. 11-methyl-3-oxo-dodecanoyl-ACPNADP+ oxidoreductase
   11-methyl-3-oxo-dodecanoyl-ACP + H+ + NADPH ⇌ 11-methyl-3-hydroxy-dodecanoyl-ACP + NADP+  (cytosol)
   Genes: g.27472.CDS.2032 or g.27472.CDS.1750

40. 11-methyl-3-hydroxy-dodecanoyl-ACP hydro-lyase
   11-methyl-3-hydroxy-dodecanoyl-ACP → 11-methyl-trans-dodec-2-enoyl-ACP + H2O  (cytosol)
   Genes: unknown gene

41. 11-methyl-trans-dodec-2-enoyl-ACPNAD+ oxidoreductase (A-specific)
   11-methyl-trans-dodec-2-enoyl-ACP + H+ + NADH → 11-methyl-dodecanoyl-ACP + NAD+  (cytosol)
   Genes: g.27472.CDS.158

42. 11-methyl-dodecanoyl-ACPmalonyl-[acyl-carrier-protein] C-acyltransferase (decarboxylating)
   11-methyl-dodecanoyl-ACP + H+ + Malonyl-[acyl-carrier protein] → 13-methyl-3-oxo-tetra-decanoyl-ACP + acyl carrier protein + CO2  (cytosol)
   Genes: g.27472.CDS.1722 and g.27472.CDS.413

43. 13-methyl-3-oxo-tetra-decanoyl-ACPNADP+ oxidoreductase
   13-methyl-3-oxo-tetra-decanoyl-ACP + H+ + NADPH ⇌ 13-methyl-3-hydroxy-tetra-decanoyl-ACP + NADP+  (cytosol)
   Genes: g.27472.CDS.2032 or g.27472.CDS.1750

44. 13-methyl-3-hydroxy-tetra-decanoyl-ACP hydro-lyase
   13-methyl-3-hydroxy-tetra-decanoyl-ACP → 13-methyl-trans-tetra-dec-2-enoyl-ACP + H2O  (cytosol)
   Genes: unknown gene

45. 13-methyl-trans-tetra-dec-2-enoyl-ACPNAD+ oxidoreductase (A-specific)
   13-methyl-trans-tetra-dec-2-enoyl-ACP + H+ + NADH → 13-methyl-tetra-decanoyl-ACP + NAD+  (cytosol)
   Genes: g.27472.CDS.158

46. 13-methyl-tetra-decanoyl-ACPmalonyl-[acyl-carrier-protein] C-acyltransferase (decarboxylating)
   13-methyl-tetra-decanoyl-ACP + H+ + Malonyl-[acyl-carrier protein] → 15-methyl-3-oxo-hexa-decanoyl-ACP + acyl carrier protein + CO2  (cytosol)
   Genes: g.27472.CDS.1722 and g.27472.CDS.413

47. 15-methyl-3-oxo-hexa-decanoyl-ACPNADP+ oxidoreductase
   15-methyl-3-oxo-hexa-decanoyl-ACP + H+ + NADPH ⇌ 15-methyl-3-hydroxy-hexa-decanoyl-ACP + NADP+  (cytosol)
   Genes: g.27472.CDS.2032 or g.27472.CDS.1750

48. 15-methyl-3-hydroxy-hexa-decanoyl-ACP hydro-lyase
   15-methyl-3-hydroxy-hexa-decanoyl-ACP → 15-methyl-trans-hexa-dec-2-enoyl-ACP + H2O  (cytosol)
   Genes: unknown gene

49. 15-methyl-trans-hexa-dec-2-enoyl-ACPNAD+ oxidoreductase (A-specific)
   15-methyl-trans-hexa-dec-2-enoyl-ACP + H+ + NADH → 15-methyl-hexa-decanoyl-ACP + NAD+  (cytosol)
   Genes: g.27472.CDS.158

50. 4-methyl-3-oxo-hexanoyl-ACPmalonyl-[acyl-carrier-protein] C-acyltransferase (decarboxylating)
   2-methylbutanoyl-ACP,2-methylbutyryl-ACP + H+ + Malonyl-[acyl-carrier protein] → 4-methyl-3-oxo-hexanoyl-ACP + acyl carrier protein + CO2  (cytosol)
   Genes: g.27472.CDS.1722 and g.27472.CDS.413

51. 4-methyl-3-oxo-hexanoyl-ACPNADP+ oxidoreductase
   4-methyl-3-oxo-hexanoyl-ACP + H+ + NADPH ⇌ 4-methyl-3-hydroxy-hexanoyl-ACP + NADP+  (cytosol)
   Genes: g.27472.CDS.1750 or g.27472.CDS.2032

52. 4-methyl-3-hydroxy-hexanoyl-ACP hydro-lyase
   4-methyl-3-hydroxy-hexanoyl-ACP → 4-methyl-trans-hex-2-enoyl-ACP + H2O  (cytosol)
   Genes: unknown gene

53. 4-methyl-trans-hex-2-enoyl-ACPNAD+ oxidoreductase (A-specific)
   4-methyl-trans-hex-2-enoyl-ACP + H+ + NADH → 4-methyl-hexanoyl-ACP + NAD+  (cytosol)
   Genes: g.27472.CDS.158

54. 4-methyl-hexanoyl-ACPmalonyl-[acyl-carrier-protein] C-acyltransferase (decarboxylating)
   4-methyl-hexanoyl-ACP + H+ + Malonyl-[acyl-carrier protein] → 6-methyl-3-oxo-octanoyl-ACP + acyl carrier protein + CO2  (cytosol)
   Genes: g.27472.CDS.1722 and g.27472.CDS.413

55. 6-methyl-3-oxo-octanoyl-ACPNADP+ oxidoreductase
   6-methyl-3-oxo-octanoyl-ACP + H+ + NADPH ⇌ 6-methyl-3-hydroxy-octanoyl-ACP + NADP+  (cytosol)
   Genes: g.27472.CDS.2032 or g.27472.CDS.1750

56. 6-methyl-3-hydroxy-octanoyl-ACP hydro-lyase
   6-methyl-3-hydroxy-octanoyl-ACP → 6-methyl-trans-oct-2-enoyl-ACP + H2O  (cytosol)
   Genes: unknown gene

57. 6-methyl-trans-oct-2-enoyl-ACPNAD+ oxidoreductase (A-specific)
   6-methyl-trans-oct-2-enoyl-ACP + H+ + NADH → 6-methyl-octanoyl-ACP + NAD+  (cytosol)
   Genes: g.27472.CDS.158

58. 6-methyl-octanoyl-ACPmalonyl-[acyl-carrier-protein] C-acyltransferase (decarboxylating)
   6-methyl-octanoyl-ACP + H+ + Malonyl-[acyl-carrier protein] → 8-methyl-3-oxo-decanoyl-ACP + acyl carrier protein + CO2  (cytosol)
   Genes: g.27472.CDS.413 and g.27472.CDS.1722

59. 8-methyl-3-oxo-decanoyl-ACPNADP+ oxidoreductase
   8-methyl-3-oxo-decanoyl-ACP + H+ + NADPH ⇌ 8-methyl-3-hydroxy-decanoyl-ACP + NADP+  (cytosol)
   Genes: g.27472.CDS.1750 or g.27472.CDS.2032

60. 8-methyl-3-hydroxy-decanoyl-ACP hydro-lyase
   8-methyl-3-hydroxy-decanoyl-ACP → 8-methyl-trans-dec-2-enoyl-ACP + H2O  (cytosol)
   Genes: unknown gene

61. 8-methyl-trans-dec-2-enoyl-ACPNAD+ oxidoreductase (A-specific)
   8-methyl-trans-dec-2-enoyl-ACP + H+ + NADH → 8-methyl-decanoyl-ACP + NAD+  (cytosol)
   Genes: g.27472.CDS.158

62. 8-methyl-decanoyl-ACPmalonyl-[acyl-carrier-protein] C-acyltransferase (decarboxylating)
   8-methyl-decanoyl-ACP + H+ + Malonyl-[acyl-carrier protein] → 10-methyl-3-oxo-dodecanoyl-ACP + acyl carrier protein + CO2  (cytosol)
   Genes: g.27472.CDS.413 and g.27472.CDS.1722

63. 10-methyl-3-oxo-dodecanoyl-ACPNADP+ oxidoreductase
   10-methyl-3-oxo-dodecanoyl-ACP + H+ + NADPH ⇌ 10-methyl-3-hydroxy-dodecanoyl-ACP + NADP+  (cytosol)
   Genes: g.27472.CDS.2032 or g.27472.CDS.1750

64. 10-methyl-3-hydroxy-dodecanoyl-ACP hydro-lyase
   10-methyl-3-hydroxy-dodecanoyl-ACP → 10-methyl-trans-dodec-2-enoyl-ACP + H2O  (cytosol)
   Genes: unknown gene

65. 10-methyl-trans-dodec-2-enoyl-ACPNAD+ oxidoreductase (A-specific)
   10-methyl-trans-dodec-2-enoyl-ACP + H+ + NADH → 10-methyl-dodecanoyl-ACP + NAD+  (cytosol)
   Genes: g.27472.CDS.158

66. 10-methyl-dodecanoyl-ACPmalonyl-[acyl-carrier-protein] C-acyltransferase (decarboxylating)
   10-methyl-dodecanoyl-ACP + H+ + Malonyl-[acyl-carrier protein] → 12-methyl-3-oxo-tetra-decanoyl-ACP + acyl carrier protein + CO2  (cytosol)
   Genes: g.27472.CDS.1722 and g.27472.CDS.413

67. 12-methyl-3-oxo-tetra-decanoyl-ACPNADP+ oxidoreductase
   12-methyl-3-oxo-tetra-decanoyl-ACP + H+ + NADPH ⇌ 12-methyl-3-hydroxy-tetra-decanoyl-ACP + NADP+  (cytosol)
   Genes: g.27472.CDS.2032 or g.27472.CDS.1750

68. 12-methyl-3-hydroxy-tetra-decanoyl-ACP hydro-lyase
   12-methyl-3-hydroxy-tetra-decanoyl-ACP → 12-methyl-trans-tetra-dec-2-enoyl-ACP + H2O  (cytosol)
   Genes: unknown gene

69. 12-methyl-trans-tetra-dec-2-enoyl-ACPNAD+ oxidoreductase (A-specific)
   12-methyl-trans-tetra-dec-2-enoyl-ACP + H+ + NADH → 12-methyl-tetra-decanoyl-ACP + NAD+  (cytosol)
   Genes: g.27472.CDS.158

70. 12-methyl-tetra-decanoyl-ACPmalonyl-[acyl-carrier-protein] C-acyltransferase (decarboxylating)
   12-methyl-tetra-decanoyl-ACP + H+ + Malonyl-[acyl-carrier protein] → 14-methyl-3-oxo-hexa-decanoyl-ACP + acyl carrier protein + CO2  (cytosol)
   Genes: g.27472.CDS.413 and g.27472.CDS.1722

71. 14-methyl-3-oxo-hexa-decanoyl-ACPNADP+ oxidoreductase
   14-methyl-3-oxo-hexa-decanoyl-ACP + H+ + NADPH ⇌ 14-methyl-3-hydroxy-hexa-decanoyl-ACP + NADP+  (cytosol)
   Genes: g.27472.CDS.2032 or g.27472.CDS.1750

72. 14-methyl-3-hydroxy-hexa-decanoyl-ACP hydro-lyase
   14-methyl-3-hydroxy-hexa-decanoyl-ACP → 14-methyl-trans-hexa-dec-2-enoyl-ACP + H2O  (cytosol)
   Genes: unknown gene

73. 14-methyl-trans-hexa-dec-2-enoyl-ACPNAD+ oxidoreductase (A-specific)
   14-methyl-trans-hexa-dec-2-enoyl-ACP + H+ + NADH → 14-methyl-hexa-decanoyl-ACP + NAD+  (cytosol)
   Genes: g.27472.CDS.158

74. 10-methyl-trans-undec-2-enoyl-ACPNAD+ oxidoreductase (A-specific)
   10-methyl-trans-undec-2-enoyl-ACP + H+ + NADH → 10-methyl-undecanoyl-ACP + NAD+  (cytosol)
   Genes: g.27472.CDS.158

75. 10-methyl-undecanoyl-ACPmalonyl-[acyl-carrier-protein] C-acyltransferase (decarboxylating)
   10-methyl-undecanoyl-ACP + H+ + Malonyl-[acyl-carrier protein] → 12-methyl-3-oxo-tridecanoyl-ACP + acyl carrier protein + CO2  (cytosol)
   Genes: g.27472.CDS.413 and g.27472.CDS.1722

76. 12-methyl-3-oxo-tridecanoyl-ACPNADP+ oxidoreductase
   12-methyl-3-oxo-tridecanoyl-ACP + H+ + NADPH ⇌ 12-methyl-3-hydroxy-tridecanoyl-ACP + NADP+  (cytosol)
   Genes: g.27472.CDS.1750 or g.27472.CDS.2032

77. 12-methyl-trans-tridec-2-enoyl-ACPNAD+ oxidoreductase (A-specific)
   12-methyl-trans-tridec-2-enoyl-ACP + H+ + NADH → 12-methyl-tridecanoyl-ACP + NAD+  (cytosol)
   Genes: g.27472.CDS.158

78. 12-methyl-tridecanoyl-ACPmalonyl-[acyl-carrier-protein] C-acyltransferase (decarboxylating)
   12-methyl-tridecanoyl-ACP + H+ + Malonyl-[acyl-carrier protein] → 14-methyl-3-oxo-pentadecanoyl-ACP + acyl carrier protein + CO2  (cytosol)
   Genes: g.27472.CDS.1722 and g.27472.CDS.413

79. 14-methyl-3-oxo-pentadecanoyl-ACPNADP+ oxidoreductase
   14-methyl-3-oxo-pentadecanoyl-ACP + H+ + NADPH ⇌ 14-methyl-3-hydroxy-pentadecanoyl-ACP + NADP+  (cytosol)
   Genes: g.27472.CDS.2032 or g.27472.CDS.1750

80. 14-methyl-trans-pentadec-2-enoyl-ACPNAD+ oxidoreductase (A-specific)
   14-methyl-trans-pentadec-2-enoyl-ACP + H+ + NADH → 14-methyl-pentadecanoyl-ACP + NAD+  (cytosol)
   Genes: g.27472.CDS.158

81. 4-methyl-trans-pent-2-enoyl-ACPNAD+ oxidoreductase (A-specific)
   4-methyl-trans-pent-2-enoyl-ACP + H+ + NADH → 4-methyl-pentanoyl-ACP + NAD+  (cytosol)
   Genes: g.27472.CDS.158

82. 4-methyl-pentanoyl-ACPmalonyl-[acyl-carrier-protein] C-acyltransferase (decarboxylating)
   4-methyl-pentanoyl-ACP + H+ + Malonyl-[acyl-carrier protein] → 6-methyl-3-oxo-heptanoyl-ACP + acyl carrier protein + CO2  (cytosol)
   Genes: g.27472.CDS.413 and g.27472.CDS.1722

83. 6-methyl-3-oxo-heptanoyl-ACPNADP+ oxidoreductase
   6-methyl-3-oxo-heptanoyl-ACP + H+ + NADPH ⇌ 6-methyl-3-hydroxy-heptanoyl-ACP + NADP+  (cytosol)
   Genes: g.27472.CDS.1750 or g.27472.CDS.2032

84. 6-methyl-trans-hept-2-enoyl-ACPNAD+ oxidoreductase (A-specific)
   6-methyl-trans-hept-2-enoyl-ACP + H+ + NADH → 6-methyl-heptanoyl-ACP + NAD+  (cytosol)
   Genes: g.27472.CDS.158

85. 6-methyl-heptanoyl-ACPmalonyl-[acyl-carrier-protein] C-acyltransferase (decarboxylating)
   6-methyl-heptanoyl-ACP + H+ + Malonyl-[acyl-carrier protein] → 8-methyl-3-oxo-nonanoyl-ACP + acyl carrier protein + CO2  (cytosol)
   Genes: g.27472.CDS.1722 and g.27472.CDS.413

86. 8-methyl-3-oxo-nonanoyl-ACPNADP+ oxidoreductase
   8-methyl-3-oxo-nonanoyl-ACP + H+ + NADPH ⇌ 8-methyl-3-hydroxy-nonanoyl-ACP + NADP+  (cytosol)
   Genes: g.27472.CDS.1750 or g.27472.CDS.2032

87. 8-methyl-trans-non-2-enoyl-ACPNAD+ oxidoreductase (A-specific)
   8-methyl-trans-non-2-enoyl-ACP + H+ + NADH → 8-methyl-nonanoyl-ACP + NAD+  (cytosol)
   Genes: g.27472.CDS.158

88. 8-methyl-nonanoyl-ACPmalonyl-[acyl-carrier-protein] C-acyltransferase (decarboxylating)
   8-methyl-nonanoyl-ACP + H+ + Malonyl-[acyl-carrier protein] → 10-methyl-3-oxo-undecanoyl-ACP + acyl carrier protein + CO2  (cytosol)
   Genes: g.27472.CDS.413 and g.27472.CDS.1722

89. 10-methyl-3-oxo-undecanoyl-ACPNADP+ oxidoreductase
   10-methyl-3-oxo-undecanoyl-ACP + H+ + NADPH ⇌ 10-methyl-3-hydroxy-undecanoyl-ACP + NADP+  (cytosol)
   Genes: g.27472.CDS.2032 or g.27472.CDS.1750

90. fatty-acid--CoA ligase (tetradecanoate)
   ATP + CoA + tetradecanoate (n-C14:0) ⇌ AMP + Diphosphate + Tetradecanoyl-CoA (n-C14:0CoA)  (cytosol)
   Genes: g.27472.CDS.1727 or g.27472.CDS.1829 or g.27472.CDS.1538

91. fatty-acid--CoA ligase (hexadecanoate), EC 6.2.1.3
   ATP + CoA + Hexadecanoate (n-C16:0) ⇌ AMP + Palmitoyl-CoA (n-C16:0CoA) + Diphosphate  (cytosol)
   Genes: g.27472.CDS.1538 or g.27472.CDS.1727 or g.27472.CDS.1829

92. Fatty-Acid- Coenzyme A Ligase (Hexadecenoate)
   ATP + CoA + Hexadecenoate (n-C16:1) ⇌ AMP + Hexadecenoyl-CoA (n-C16:1CoA) + Diphosphate  (cytosol)
   Genes: g.27472.CDS.1727 or g.27472.CDS.1829 or g.27472.CDS.1538

93. fatty-acid--CoA ligase (octadecanoate), EC 6.2.1.3
   ATP + CoA + octadecanoate (n-C18:0) ⇌ AMP + Diphosphate + Stearoyl-CoA (n-C18:0CoA)  (cytosol)
   Genes: g.27472.CDS.1538 or g.27472.CDS.1727 or g.27472.CDS.1829

94. fatty-acid--CoA ligase (octadecenoate)
   ATP + CoA + octadecenoate (n-C18:1) ⇌ AMP + Octadecenoyl-CoA (n-C18:1CoA) + Diphosphate  (cytosol)
   Genes: g.27472.CDS.1727 or g.27472.CDS.1829 or g.27472.CDS.1538

95. fatty-acid--CoA ligase (ANTEISO15)
   ATP + CoA + Fatty acid (Anteiso-C15:0) ⇌ fa4coa,Anteiso-C15:0 CoA Anteisopentadecanoyl-CoA + AMP + Diphosphate  (cytosol)
   Genes: g.27472.CDS.1829 or g.27472.CDS.1727 or g.27472.CDS.1538

96. fatty-acid--CoA ligase (ANTEISO17)
   ATP + CoA + Fatty acid (Anteiso-C17:0) ⇌ fa12coa,Anteiso-C17:0 CoA Anteisoheptadecanoyl-CoA + AMP + Diphosphate  (cytosol)
   Genes: g.27472.CDS.1538 or g.27472.CDS.1829 or g.27472.CDS.1727

97. fatty-acid--CoA ligase (ISO14)
   ATP + CoA + Fatty acid (Iso-C14:0) ⇌ AMP + fa1coa,Iso-C14:0 CoA Isotetradecanoyl-CoA + Diphosphate  (cytosol)
   Genes: g.27472.CDS.1538 or g.27472.CDS.1829 or g.27472.CDS.1727

98. fatty-acid--CoA ligase (ISO15)
   ATP + CoA + Fatty acid (Iso-C15:0) ⇌ AMP + fa3coa,Iso-C15:0 CoA Isopentadecanoyl-CoA + Diphosphate  (cytosol)
   Genes: g.27472.CDS.1829 or g.27472.CDS.1727 or g.27472.CDS.1538

99. fatty-acid--CoA ligase (ISO16)
   ATP + CoA + Fatty acid (iso-C16:0) ⇌ AMP + fa6coa,Iso-C16:0 CoA Isohexadecanoyl-CoA + Diphosphate  (cytosol)
   Genes: g.27472.CDS.1538 or g.27472.CDS.1829 or g.27472.CDS.1727

100. fatty-acid--CoA ligase (ISO17)
   ATP + CoA + Fatty acid (Iso-C17:0) ⇌ AMP + fa11coa, Iso-C17:0 CoA Isoheptadecanoyl-CoA + Diphosphate  (cytosol)
   Genes: g.27472.CDS.1727 or g.27472.CDS.1829 or g.27472.CDS.1538

101. beta-ketoacyl-ACP synthase, EC 2.3.1.-, 2.3.1.179, 2.3.1.180
   Acetyl-ACP + H+ + Malonyl-[acyl-carrier protein] → acyl carrier protein + Acetoacetyl-ACP + CO2  (cytosol)
   Genes: (g.27472.CDS.413 and g.27472.CDS.1722) or g.27472.CDS.2315

102. 3-oxoacyl-[acyl-carrier-protein] reductase (n-C4:0), EC 1.1.1.100
   Acetoacetyl-ACP + H+ + NADPH ⇌ (3R)-3-Hydroxyacyl-[acyl-carrier protein] + NADP+  (cytosol)
   Genes: g.27472.CDS.2032 or g.27472.CDS.1750

103. 3-hydroxyacyl-[acyl-carrier-protein] dehydratase (n-C4:0), EC 4.2.1.58
   (3R)-3-Hydroxyacyl-[acyl-carrier protein] → But-2-enoyl-[acyl-carrier protein] + H2O  (cytosol)

104. enoyl-[acyl-carrier-protein] reductase (NADH) (n-C4:0), EC 2.3.1.-
   But-2-enoyl-[acyl-carrier protein] + H+ + NADH → Butyryl-ACP (n-C4:0ACP) + NAD+  (cytosol)
   Genes: g.27472.CDS.158

105. 3-oxoacyl-[acyl-carrier-protein] synthase (n-C6:0), EC 2.3.1.86
   Butyryl-ACP (n-C4:0ACP) + H+ + Malonyl-[acyl-carrier protein] → 3-Oxohexanoyl-[acyl-carrier protein] + acyl carrier protein + CO2  (cytosol)
   Genes: (g.27472.CDS.413 and g.27472.CDS.1722) or g.27472.CDS.2315

106. 3-oxoacyl-[acyl-carrier-protein] reductase (n-C6:0), EC 1.1.1.100, 2.3.1.-, 2.3.1.85
   3-Oxohexanoyl-[acyl-carrier protein] + H+ + NADPH ⇌ (R)-3-Hydroxyhexanoyl-[acyl-carrier protein] + NADP+  (cytosol)
   Genes: g.27472.CDS.2032 or g.27472.CDS.1750

107. 3-hydroxyacyl-[acyl-carrier-protein] dehydratase (n-C6:0), EC 2.3.1.-, 2.3.1.85, 2.3.1.86
   (R)-3-Hydroxyhexanoyl-[acyl-carrier protein] → H2O + trans-Hex-2-enoyl-[acyl-carrier protein]  (cytosol)

108. enoyl-[acyl-carrier-protein] reductase (NADH) (n-C6:0), EC 2.3.1.-
   H+ + NADH + trans-Hex-2-enoyl-[acyl-carrier protein] → Hexanoyl-ACP (n-C6:0ACP) + NAD+  (cytosol)
   Genes: g.27472.CDS.158

109. 3-oxoacyl-[acyl-carrier-protein] synthase (n-C8:0), EC 2.3.1.86
   H+ + Hexanoyl-ACP (n-C6:0ACP) + Malonyl-[acyl-carrier protein] → 3-Oxooctanoyl-[acyl-carrier protein] + acyl carrier protein + CO2  (cytosol)
   Genes: (g.27472.CDS.1722 and g.27472.CDS.413) or g.27472.CDS.2315

110. 3-oxoacyl-[acyl-carrier-protein] reductase (n-C8:0), EC 1.1.1.100, 2.3.1.-, 2.3.1.85
   3-Oxooctanoyl-[acyl-carrier protein] + H+ + NADPH ⇌ (R)-3-Hydroxyoctanoyl-[acyl-carrier protein] + NADP+  (cytosol)
   Genes: g.27472.CDS.2032 or g.27472.CDS.1750

111. 3-hydroxyacyl-[acyl-carrier-protein] dehydratase (n-C8:0), EC 2.3.1.-, 2.3.1.85, 2.3.1.86
   (R)-3-Hydroxyoctanoyl-[acyl-carrier protein] → H2O + trans-Oct-2-enoyl-[acyl-carrier protein]  (cytosol)

112. enoyl-[acyl-carrier-protein] reductase (NADH) (n-C8:0), EC 2.3.1.-
   H+ + NADH + trans-Oct-2-enoyl-[acyl-carrier protein] → NAD+ + Octanoyl-ACP (n-C8:0ACP)  (cytosol)
   Genes: g.27472.CDS.158

113. 3-oxoacyl-[acyl-carrier-protein] synthase (n-C10:0), EC 2.3.1.86
   H+ + Malonyl-[acyl-carrier protein] + Octanoyl-ACP (n-C8:0ACP) → 3-Oxodecanoyl-[acyl-carrier protein] + acyl carrier protein + CO2  (cytosol)
   Genes: (g.27472.CDS.1722 and g.27472.CDS.413) or g.27472.CDS.2315

114. 3-oxoacyl-[acyl-carrier-protein] reductase (n-C10:0), EC 1.1.1.100, 2.3.1.-, 2.3.1.85
   3-Oxodecanoyl-[acyl-carrier protein] + H+ + NADPH ⇌ (R)-3-Hydroxydecanoyl-[acyl-carrier protein] + NADP+  (cytosol)
   Genes: g.27472.CDS.2032 or g.27472.CDS.1750

115. 3-hydroxyacyl-[acyl-carrier-protein] dehydratase (n-C10:0), EC 2.3.1.-, 2.3.1.85, 2.3.1.86
   (R)-3-Hydroxydecanoyl-[acyl-carrier protein] → H2O + trans-Dec-2-enoyl-[acyl-carrier protein]  (cytosol)

116. enoyl-[acyl-carrier-protein] reductase (NADH) (n-C10:0), EC 2.3.1.-
   H+ + NADH + trans-Dec-2-enoyl-[acyl-carrier protein] → Decanoyl-ACP (n-C10:0ACP) + NAD+  (cytosol)
   Genes: g.27472.CDS.158

117. 3-oxoacyl-[acyl-carrier-protein] synthase (n-C12:0), EC 2.3.1.86
   Decanoyl-ACP (n-C10:0ACP) + H+ + Malonyl-[acyl-carrier protein] → 3-Oxododecanoyl-[acyl-carrier protein] + acyl carrier protein + CO2  (cytosol)
   Genes: (g.27472.CDS.1722 and g.27472.CDS.413) or g.27472.CDS.2315

118. 3-oxoacyl-[acyl-carrier-protein] reductase (n-C12:0), EC 1.1.1.100, 2.3.1.-, 2.3.1.85
   3-Oxododecanoyl-[acyl-carrier protein] + H+ + NADPH ⇌ (R)-3-Hydroxydodecanoyl-[acyl-carrier protein] + NADP+  (cytosol)
   Genes: g.27472.CDS.1750 or g.27472.CDS.2032

119. 3-hydroxyacyl-[acyl-carrier-protein] dehydratase (n-C12:0), EC 2.3.1.-, 2.3.1.85, 2.3.1.86
   (R)-3-Hydroxydodecanoyl-[acyl-carrier protein] → H2O + trans-Dodec-2-enoyl-[acyl-carrier protein]  (cytosol)

120. enoyl-[acyl-carrier-protein] reductase (NADH) (n-C12:0), EC 2.3.1.-
   H+ + NADH + trans-Dodec-2-enoyl-[acyl-carrier protein] → Dodecanoyl-ACP (n-C12:0ACP) + NAD+  (cytosol)
   Genes: g.27472.CDS.158

Subsystem: Fatty acid synthesis